Path2Models BMID000000140307: Fatty acid elongation
Organism: Streptococcus pneumoniae (strain ATCC BAA-255 / R6)
1 reaction and 1 gene.
The model assigns no subsystems; reactions are grouped by the KEGG pathway of their KEGG reaction, so a group may be only a fragment of its pathway. Arrows are two-way because the pipeline did not curate directions.

- H2O + trans-dec-2-enoyl-CoA <-> (S)-3-hydroxydecanoyl-CoA in the intracellular. (S)-Hydroxydecanoyl-CoA hydro-lyase (EC 4.2.1.17, 4.2.1.74), encoded by MetaCyc_GJC8_383_MONOMER.